Pathway: Carbapenem biosynthesis - Mannheimia haemolytica 89010807N
KEGG pathway mhaq00332
Organism: Mannheimia haemolytica 89010807N (Prokaryotes > Bacteria > other Gammaproteobacteria > Mannheimia)
Projected from a reference pathway through KEGG orthologs, so not all of it need apply to this organism.
Class: Metabolism > Biosynthesis of other secondary metabolites

Reactions
L-Glutamate => L-Glutamyl 5-phosphate. ATP + L-Glutamate <=> ADP + L-Glutamyl 5-phosphate (R00239, EC 2.7.2.11). Catalysed by glutamate 5-kinase: WC39_08855, WC39_09130.
L-Glutamyl 5-phosphate => L-Glutamate 5-semialdehyde. L-Glutamate 5-semialdehyde + Orthophosphate + NADP+ <=> L-Glutamyl 5-phosphate + NADPH + H+ (R03313, EC 1.2.1.41). Catalysed by glutamate-5-semialdehyde dehydrogenase: WC39_01805.
